androstenedione degradation in an organism or community that the file does not name
Subsystem of GCA_000828055.2 (dienerlab/2026_strain_course), a genome-scale metabolic model of an organism or community that the file does not name. It holds 42 reactions and 16 genes.

1. Succinyl-CoA:acetyl-CoA C-acyltransferase (rxn00598_c0), EC 2.3.1.16, 2.3.1.9
   CoA + 3-Oxoadipyl-CoA -> Acetyl-CoA + Succinyl-CoA  (cytosol)
   Genes: CP010523_2_1381 or CP010523_2_2150 or CP010523_2_2710 or CP010523_2_2763 or CP010523_2_2782 or CP010523_2_4885 or CP010523_2_843

2. acetyl-CoA:propanoyl-CoA 2-C-acetyltransferase (rxn00676_c0), EC 2.3.1.16, 2.3.1.9
   Acetyl-CoA + Propionyl-CoA <-> CoA + 2-Methylacetoacetyl-CoA  (cytosol)
   Genes: CP010523_2_1381 or CP010523_2_2150 or CP010523_2_2710 or CP010523_2_2763 or CP010523_2_2782 or CP010523_2_4885 or CP010523_2_843

3. butanoyl-CoA:acetyl-CoA C-butanoyltransferase (rxn00874_c0), EC 2.3.1.16, 2.3.1.9
   Acetyl-CoA + Butyryl-CoA <-> CoA + 3-Oxohexanoyl-CoA  (cytosol)
   Genes: CP010523_2_1381 or CP010523_2_2150 or CP010523_2_2710 or CP010523_2_2763 or CP010523_2_2782 or CP010523_2_4885 or CP010523_2_843

4. (S)-Hydroxyhexanoyl-CoA:NAD+ oxidoreductase (rxn03249_c0), EC 1.1.1.35
   NAD + (S)-Hydroxyhexanoyl-CoA <-> H+ + NADH + 3-Oxohexanoyl-CoA  (cytosol)
   Genes: CP010523_2_1382 or CP010523_2_2784 or CP010523_2_4884

5. Octanoyl-CoA:acetyl-CoA C-acyltransferase (rxn02680_c0), EC 2.3.1.16, 2.3.1.9
   Acetyl-CoA + Octanoyl-CoA <-> CoA + 3-Oxodecanoyl-CoA  (cytosol)
   Genes: CP010523_2_1381 or CP010523_2_2150 or CP010523_2_2710 or CP010523_2_2763 or CP010523_2_2782 or CP010523_2_4885 or CP010523_2_843

6. (S)-Hydroxydecanoyl-CoA:NAD+ oxidoreductase (rxn03244_c0), EC 1.1.1.35
   NAD + (S)-Hydroxydecanoyl-CoA <-> H+ + NADH + 3-Oxodecanoyl-CoA  (cytosol)
   Genes: CP010523_2_1382 or CP010523_2_2784 or CP010523_2_4884

7. myristoyl-CoA:acetylCoA C-myristoyltransferase (rxn02804_c0), EC 2.3.1.16, 2.3.1.9
   Acetyl-CoA + Myristoyl-CoA <-> CoA + 3-Oxopalmitoyl-CoA  (cytosol)
   Genes: CP010523_2_1381 or CP010523_2_2150 or CP010523_2_2710 or CP010523_2_2763 or CP010523_2_2782 or CP010523_2_4885 or CP010523_2_843

8. (S)-3-Hydroxyhexadecanoyl-CoA:NAD+ oxidoreductase (rxn03239_c0), EC 1.1.1.35
   NAD + (S)-3-Hydroxyhexadecanoyl-CoA <-> H+ + NADH + 3-Oxopalmitoyl-CoA  (cytosol)
   Genes: CP010523_2_1382 or CP010523_2_2784 or CP010523_2_4884

9. Decanoyl-CoA:acetyl-CoA C-acyltransferase (rxn03243_c0), EC 2.3.1.16, 2.3.1.9
   Acetyl-CoA + Decanoyl-CoA <-> CoA + 3-Oxododecanoyl-CoA  (cytosol)
   Genes: CP010523_2_1381 or CP010523_2_2150 or CP010523_2_2710 or CP010523_2_2763 or CP010523_2_2782 or CP010523_2_4885 or CP010523_2_843

10. (S)-3-Hydroxydodecanoyl-CoA:NAD+ oxidoreductase (rxn03242_c0), EC 1.1.1.35
   NAD + (S)-3-Hydroxydodecanoyl-CoA <-> H+ + NADH + 3-Oxododecanoyl-CoA  (cytosol)
   Genes: CP010523_2_1382 or CP010523_2_2784 or CP010523_2_4884

11. Hexanoyl-CoA:acetyl-CoA C-acyltransferase (rxn03248_c0), EC 2.3.1.16, 2.3.1.9
   Acetyl-CoA + Hexanoyl-CoA <-> CoA + 3-Oxooctanoyl-CoA  (cytosol)
   Genes: CP010523_2_1381 or CP010523_2_2150 or CP010523_2_2710 or CP010523_2_2763 or CP010523_2_2782 or CP010523_2_4885 or CP010523_2_843

12. (S)-Hydroxyoctanoyl-CoA:NAD+ oxidoreductase (rxn03246_c0), EC 1.1.1.35
   NAD + (S)-Hydroxyoctanoyl-CoA <-> H+ + NADH + 3-Oxooctanoyl-CoA  (cytosol)
   Genes: CP010523_2_1382 or CP010523_2_2784 or CP010523_2_4884

13. rxn03796 (rxn03796_c0), EC 2.3.1.16, 2.3.1.9
   CoA + Benzoyl acetyl-CoA <-> H+ + Acetyl-CoA + Benzoyl-CoA  (cytosol)
   Genes: CP010523_2_1381 or CP010523_2_2150 or CP010523_2_2710 or CP010523_2_2763 or CP010523_2_2782 or CP010523_2_4885 or CP010523_2_843

14. Acyl-CoA:acetyl-CoA C-acyltransferase (rxn05831_c0), EC 2.3.1.16, 2.3.1.9
   Acetyl-CoA + Acyl-CoA <-> CoA + 3-Oxoacyl-CoA  (cytosol)
   Genes: CP010523_2_1381 or CP010523_2_2150 or CP010523_2_2710 or CP010523_2_2763 or CP010523_2_2782 or CP010523_2_4885 or CP010523_2_843

15. (3S)-3-Hydroxyacyl-CoA:NAD+ oxidoreductase (rxn06037_c0), EC 1.1.1.35
   NAD + (S)-3-Hydroxyacyl-CoA <-> H+ + NADH + 3-Oxoacyl-CoA  (cytosol)
   Genes: CP010523_2_1382 or CP010523_2_2784 or CP010523_2_4884

16. Lauroyl-CoA:acetyl-CoA C-acyltransferase (rxn06510_c0), EC 2.3.1.16, 2.3.1.9
   Acetyl-CoA + Lauroyl-CoA <-> CoA + 3-Oxotetradecanoyl-CoA  (cytosol)
   Genes: CP010523_2_1381 or CP010523_2_2150 or CP010523_2_2710 or CP010523_2_2763 or CP010523_2_2782 or CP010523_2_4885 or CP010523_2_843

17. (S)-3-Hydroxytetradecanoyl-CoA:NAD+ oxidoreductase (rxn06777_c0), EC 1.1.1.35
   H+ + NADH + 3-Oxotetradecanoyl-CoA -> NAD + (S)-3-Hydroxytetradecanoyl-CoA  (cytosol)
   Genes: CP010523_2_1382 or CP010523_2_2784 or CP010523_2_4884

18. rxn07681 (rxn07681_c0), EC 2.3.1.16, 2.3.1.9
   Acetyl-CoA + OPC6-CoA <-> CoA + 3-Oxo-OPC8-CoA  (cytosol)
   Genes: CP010523_2_1381 or CP010523_2_2150 or CP010523_2_2710 or CP010523_2_2763 or CP010523_2_2782 or CP010523_2_4885 or CP010523_2_843

19. rxn07680 (rxn07680_c0), EC 1.1.1.35
   NAD + 3-Hydroxy-OPC8-CoA <-> H+ + NADH + 3-Oxo-OPC8-CoA  (cytosol)
   Genes: CP010523_2_1382 or CP010523_2_2784 or CP010523_2_4884

20. rxn07685 (rxn07685_c0), EC 2.3.1.16, 2.3.1.9
   Acetyl-CoA + OPC4-CoA <-> CoA + 3-Oxo-OPC6-CoA  (cytosol)
   Genes: CP010523_2_1381 or CP010523_2_2150 or CP010523_2_2710 or CP010523_2_2763 or CP010523_2_2782 or CP010523_2_4885 or CP010523_2_843

21. rxn07684 (rxn07684_c0), EC 1.1.1.35
   NAD + 3-Hydroxy-OPC6-CoA <-> H+ + NADH + 3-Oxo-OPC6-CoA  (cytosol)
   Genes: CP010523_2_1382 or CP010523_2_2784 or CP010523_2_4884

22. rxn07689 (rxn07689_c0), EC 2.3.1.16, 2.3.1.9
   Acetyl-CoA + (+)-7-Isojasmonic acid CoA <-> CoA + 3-Oxo-OPC4-CoA  (cytosol)
   Genes: CP010523_2_1381 or CP010523_2_2150 or CP010523_2_2710 or CP010523_2_2763 or CP010523_2_2782 or CP010523_2_4885 or CP010523_2_843

23. rxn07688 (rxn07688_c0), EC 1.1.1.35
   NAD + 3-Hydroxy-OPC4-CoA <-> H+ + NADH + 3-Oxo-OPC4-CoA  (cytosol)
   Genes: CP010523_2_1382 or CP010523_2_2784 or CP010523_2_4884

24. rxn07727 (rxn07727_c0), EC 2.3.1.16, 2.3.1.9
   Acetyl-CoA + (4Z,7Z,10Z,13Z,16Z,19Z)-Docosahexaenoyl-CoA <-> CoA + (6Z,9Z,12Z,15Z,18Z,21Z)-3-Oxotetracosahexa-6,9,12,15,18,21-enoyl-CoA  (cytosol)
   Genes: CP010523_2_1381 or CP010523_2_2150 or CP010523_2_2710 or CP010523_2_2763 or CP010523_2_2782 or CP010523_2_4885 or CP010523_2_843

25. rxn07743 (rxn07743_c0), EC 2.3.1.16, 2.3.1.9
   Acetyl-CoA + (4Z,7Z,10Z,13Z,16Z)-Docosapentaenoyl-CoA <-> CoA + (6Z,9Z,12Z,15Z,18Z)-3-Oxotetracosapenta-6,9,12,15,18-enoyl-CoA  (cytosol)
   Genes: CP010523_2_1381 or CP010523_2_2150 or CP010523_2_2710 or CP010523_2_2763 or CP010523_2_2782 or CP010523_2_4885 or CP010523_2_843

26. 7-methyl-3-oxo-6-octenoyl-CoA:acetyl-CoA C-acyltransferase (rxn07880_c0), EC 2.3.1.16, 2.3.1.9
   CoA + 7-Methyl-3-oxo-6-octenoyl-CoA <-> Acetyl-CoA + 5-Methylhex-4-enoyl-CoA  (cytosol)
   Genes: CP010523_2_1381 or CP010523_2_2150 or CP010523_2_2710 or CP010523_2_2763 or CP010523_2_2782 or CP010523_2_4885 or CP010523_2_843

27. 3-methylcrotonyl-CoA:acetyl-CoA C-acyltransferase (rxn07884_c0), EC 2.3.1.16, 2.3.1.9
   CoA + 5-Methyl-3-oxo-4-hexenoyl-CoA <-> H+ + Acetyl-CoA + Dimethylacryloyl-CoA  (cytosol)
   Genes: CP010523_2_1381 or CP010523_2_2150 or CP010523_2_2710 or CP010523_2_2763 or CP010523_2_2782 or CP010523_2_4885 or CP010523_2_843

28. (S)-3-Hydroxybutanoyl-CoA:NAD+ oxidoreductase (rxn01451_c0), EC 1.1.1.35
   NAD + (S)-3-Hydroxybutyryl-CoA <-> H+ + NADH + Acetoacetyl-CoA  (cytosol)
   Genes: CP010523_2_1382 or CP010523_2_2784 or CP010523_2_4884

29. 3alpha,7alpha,24-trihydroxy-5beta-cholestanoyl-CoA:NAD+ oxidoreductase (rxn03287_c0), EC 1.1.1.35
   NAD + 3alpha,7alpha,24-Trihydroxy-5beta-cholestanoyl-CoA <-> H+ + NADH + 3alpha,7alpha-Dihydroxy-5beta-24-oxocholestanoyl-CoA  (cytosol)
   Genes: CP010523_2_1382 or CP010523_2_2784 or CP010523_2_4884

30. acetyl-CoA C-acyltransferase, putative / 3-ketoacyl-CoA thiolase, putative (rxn03288_c0), EC 2.3.1.16, 2.3.1.9
   CoA + 3alpha,7alpha-Dihydroxy-5beta-24-oxocholestanoyl-CoA -> Propionyl-CoA + Chenodeoxyglycocholoyl-CoA  (cytosol)
   Genes: CP010523_2_1381 or CP010523_2_2150 or CP010523_2_2710 or CP010523_2_2763 or CP010523_2_2782 or CP010523_2_4885 or CP010523_2_843

31. propanal:NAD+ oxidoreductase (CoA-acylating) (rxn09944_c0), EC 1.2.1.87
   NAD + CoA + Propanal <-> H+ + NADH + Propionyl-CoA  (cytosol)
   Genes: CP010523_2_895

32. 3alpha,7alpha,12alpha,24-tetrahydroxy-5beta-cholestanoyl-CoA:NAD+ oxidoreductase (rxn03289_c0), EC 1.1.1.35
   NAD + 3alpha,7alpha,12alpha,24-Tetrahydroxy-5beta-cholestanoyl-CoA <-> H+ + NADH + 3alpha,7alpha,12alpha-Trihydroxy-5beta-24-oxocholestanoyl-CoA  (cytosol)
   Genes: CP010523_2_1382 or CP010523_2_2784 or CP010523_2_4884

33. 3alpha,7alpha,12alpha,24-tetrahydroxy-5beta-cholestanoyl-CoA:NAD+ oxidoreductase (rxn15495_c0), EC 1.1.1.35
   NAD + (24R,25R)-3alpha,7alpha,12alpha,24-Tetrahydroxy-5beta-cholestan-26- oyl-CoA <-> H+ + NADH + 3alpha,7alpha,12alpha-Trihydroxy-5beta-24-oxocholestanoyl-CoA  (cytosol)
   Genes: CP010523_2_1382 or CP010523_2_2784 or CP010523_2_4884

34. rxn03609 (rxn03609_c0), EC 4.2.1.80
   H2O + 2-Oxohex-trans-4-enoate <-> 4-Hydroxy-2-oxohexanoate  (cytosol)
   Genes: CP010523_2_2078

35. 4-hydroxy-2-oxopentanoate aldolase(p-xylene) (rxn03610_c0), EC 4.1.3.39
   Pyruvate + Propanal <-> 4-Hydroxy-2-oxohexanoate  (cytosol)
   Genes: CP010523_2_1460 or CP010523_2_2080 or CP010523_2_4454 or CP010523_2_565

36. (3S)-3-Hydroxyacyl-CoA:NAD+ oxidoreductase (rxn03860_c0), EC 1.1.1.35
   NAD + (Hydroxymethylphenyl)succinyl-CoA <-> H+ + NADH + Benzoylsuccinyl-CoA  (cytosol)
   Genes: CP010523_2_1382 or CP010523_2_2784 or CP010523_2_4884

37. 4-Hydroxy-2-oxohexanoate hydro-lyase (rxn04095_c0), EC 4.2.1.80
   H2O + 2-Hydroxy-cis-hex-2,4-dienoate -> 4-Hydroxy-2-oxohexanoate  (cytosol)
   Genes: CP010523_2_2078

38. (S)-3-hydroxyacyl-CoA:NAD+ oxidoreductase (rxn04750_c0), EC 1.1.1.35
   H+ + NADH + 3-Oxoadipyl-CoA -> NAD + (3S)-3-Hydroxyadipyl-CoA  (cytosol)
   Genes: CP010523_2_1382 or CP010523_2_2784 or CP010523_2_4884

39. 3-hydroxy-5-methylhex-4-enoyl-CoA:NAD+ oxidoreductase (rxn07883_c0), EC 1.1.1.35
   NAD + 3-Hydroxy-5-methylhex-4-enoyl-CoA <-> H+ + NADH + 5-Methyl-3-oxo-4-hexenoyl-CoA  (cytosol)
   Genes: CP010523_2_1382 or CP010523_2_2784 or CP010523_2_4884

40. 3-hydroxyacyl-CoA dehydrogenase (3-oxooctadecanoyl-CoA) (rxn08700_c0), EC 1.1.1.35
   NAD + (S)-3-Hydroxyoctadecanoyl-CoA -> H+ + NADH + 3-Oxostearoyl-CoA  (cytosol)
   Genes: CP010523_2_1382 or CP010523_2_2784 or CP010523_2_4884

41. 3-ketoacyl-CoA thiolase (rxn08767_c0), EC 2.3.1.16, 2.3.1.9
   CoA + 3-Oxostearoyl-CoA -> H+ + Acetyl-CoA + Palmitoyl-CoA  (cytosol)
   Genes: CP010523_2_1381 or CP010523_2_2150 or CP010523_2_2710 or CP010523_2_2763 or CP010523_2_2782 or CP010523_2_4885 or CP010523_2_843

42. 3-Hydroxy-2-methylpropanoate:NAD+ oxidoreductase (rxn15510_c0), EC 1.1.1.35
   NAD + (2R)-3-hydroxy-2-methylpropanoate <-> H+ + NADH + (2S)-2-methyl-3-oxopropanoate  (cytosol)
   Genes: CP010523_2_1382 or CP010523_2_2784 or CP010523_2_4884

Genes: CP010523_2_1381, CP010523_2_2150, CP010523_2_2710, CP010523_2_2763, CP010523_2_2782, CP010523_2_4885, CP010523_2_843, CP010523_2_1382, CP010523_2_2784, CP010523_2_4884, CP010523_2_2078, CP010523_2_1460, CP010523_2_2080, CP010523_2_4454, CP010523_2_565, CP010523_2_895